Path2Models BMID000000140943: genome-scale metabolic model of Mycoplasma arthritidis (strain 158L3-1)
Generated automatically from KEGG and MetaCyc with the SuBliMinaL Toolbox for the Path2Models project (PMID 24180668). The file also holds 486 placeholder transport steps without genes, one for each metabolite, which are not listed.

The model has 337 reactions, 915 metabolites and 217 genes. Metabolites by compartment: intracellular 442, extracellular 440, biomass 33.
The model assigns no subsystems; reactions are grouped by the KEGG pathway of their KEGG reaction, so a group may be only a fragment of its pathway. Arrows are two-way because the pipeline did not curate directions.

Subsystems (reactions, genes):
- Reactions with no subsystem: 103, 60
- Purine metabolism: 45, 35
- Pyrimidine metabolism: 33, 33
- Aminoacyl-tRNA biosynthesis: 25, 45
- Glycolysis / Gluconeogenesis: 18, 17
- Arginine and proline metabolism: 16, 9
- One carbon pool by folate: 16, 6
- Nicotinate and nicotinamide metabolism: 15, 10
- Pentose phosphate pathway: 13, 17
- Pyruvate metabolism: 12, 6
- Carbon fixation in photosynthetic organisms: 9, 14
- Methane metabolism: 8, 9
- Carbon fixation pathways in prokaryotes: 7, 5
- Alanine, aspartate and glutamate metabolism: 7, 2
- Glycerophospholipid metabolism: 6, 10
- Glyoxylate and dicarboxylate metabolism: 5, 3
- Cysteine and methionine metabolism: 5, 5
- Selenocompound metabolism: 5, 3
- Porphyrin and chlorophyll metabolism: 5, 3
- Benzoate degradation: 5, 2
- Glycine, serine and threonine metabolism: 4, 4
- Starch and sucrose metabolism: 4, 3
- Riboflavin metabolism: 3, 1
- Butanoate metabolism: 3, 0
- Glutathione metabolism: 2, 2
- Glycerolipid metabolism: 2, 5
- Chloroalkane and chloroalkene degradation: 2, 1
- Naphthalene degradation: 2, 1
- Propanoate metabolism: 2, 2
- Thiamine metabolism: 2, 2
- Nitrogen metabolism: 2, 1
- Retinol metabolism: 2, 1
- Tryptophan metabolism: 2, 1
- Folate biosynthesis: 2, 0
- Fructose and mannose metabolism: 1, 2
- Inositol phosphate metabolism: 1, 2
- Amino sugar and nucleotide sugar metabolism: 1, 2
- Pentose and glucuronate interconversions: 1, 2
- Cyanoamino acid metabolism: 1, 2
- Taurine and hypotaurine metabolism: 1, 2
- Tyrosine metabolism: 1, 1
- Biosynthesis of ansamycins: 1, 1
- D-Glutamine and D-glutamate metabolism: 1, 0
- Phenylalanine metabolism: 1, 0
- Dioxin degradation: 1, 0
- Xylene degradation: 1, 0
- Polycyclic aromatic hydrocarbon degradation: 1, 0
- Lysine biosynthesis: 1, 1
- Styrene degradation: 1, 1
- Citrate cycle (TCA cycle): 1, 0

Biomass reaction BIOMASS_REACTION: glycine + L-tyrosine zwitterion + L-aspartate(1-) + L-lysinium(1+) + L-threonine zwitterion + L-isoleucine zwitterion + L-leucine zwitterion + L-valine zwitterion + L-argininium(1+) + L-asparagine zwitterion + glutamate(1-) + L-glutamine zwitterion + L-proline + L-histidine zwitterion + L-alanine zwitterion + L-serine + L-cysteine zwitterion + L-methionine zwitterion + L-phenylalanine + L-tryptophan zwitterion + AMP + GMP(3-) + CMP + UMP(2-) + dAMP + dGMP(2-) + dCMP(2-) + dTMP + glycogen + ATP => ADP + phosphate + biomass